Methane metabolism in Levilactobacillus brevis subsp. gravesensis
Subsystem of Lactobacillus brevis subsp. gravesensis ATCC 27305 (Tjmoutinho/Lactobacillus), a genome-scale metabolic model of Levilactobacillus brevis subsp. gravesensis. It holds 3 reactions and 5 genes.
The model file names no subsystems; reactions are grouped by the subsystem or pathway that their identifiers have in BiGG, VMH, KEGG or MetaCyc, so a group may be only a fragment of its pathway.

1. D-arabino-hex-3-ulose-6-phosphate isomerase (rxn03644_c), EC 5.3.1.27
   D-arabino-6-Phospho-hex-3-ulose ⇌ D-fructose-6-phosphate  (cytosol)
   Genes: 525310_._3_._peg_._803 or 525310_._3_._peg_._269

2. ATP:D-fructose-6-phosphate 1-phosphotransferase (rxn00545_c), EC 2.7.1.11
   ATP + D-fructose-6-phosphate ⇌ ADP + H+ + D-fructose-1,6-bisphosphate  (cytosol)
   Genes: 525310_._3_._peg_._1785 or 525310_._3_._peg_._2458

3. D-Fructose-1,6-bisphosphate 1-phosphohydrolase (rxn00549_c), EC 3.1.3.11
   H2O + D-fructose-1,6-bisphosphate → Phosphate + D-fructose-6-phosphate  (cytosol)
   Genes: 525310_._3_._peg_._2769

Genes: 525310_._3_._peg_._1785, 525310_._3_._peg_._2458, 525310_._3_._peg_._2769, 525310_._3_._peg_._803, 525310_._3_._peg_._269